One subsystem of 16bestgem Ectocarpus sp7, a genome-scale metabolic model of Ectocarpus: 3 reactions and 2 genes.

- L-tyrosine + dioxygen => dopaquinone + H2O in the cytosol. L-Tyrosine,L-dopa:oxygen oxidoreductase, encoded by (Ec_12_008160_1) or (Ec_24_004450_1).
- dopaquinone + leucodopachrome => L-dopachrome + L-dopa in the cytosol. rxn02609, no gene assigned.
- dopaquinone => H+ + leucodopachrome in the cytosol. rxn11972, no gene assigned.

Subsystem: L-dopa and L-dopachrome biosynthesis